Tyrosine metabolism in Klebsiella michiganensis
Subsystem of 1134687.230 (emmamglass/ProbioticsAndWomensHealth), a genome-scale metabolic model of Klebsiella michiganensis. It holds 24 reactions and 33 genes.
The model file names no subsystems; reactions are grouped by the subsystem or pathway that their identifiers have in BiGG, VMH, KEGG or MetaCyc, so a group may be only a fragment of its pathway.
The model names genes by KEGG entries, such as kox:KOX_10015. These are probably homologs, not this organism's own genes.

- 3-Hydroxyphenylacetate + NADH + O2 + H+ → Homoprotocatechuate + H2O + NAD in the cytosol. 3-Hydroxyphenylacetate,NADH:oxygen oxidoreductase (3-hydroxylating) (EC 1.14.13.3, 1.14.14.9), encoded by kox:KOX_10015 or kox:KOX_10010.
- O2 + Homoprotocatechuate → 5-Carboxymethyl-2-hydroxymuconic semialdehyde + H+ in the cytosol. 3,4-Dihydroxyphenylacetate:oxygen 2,3-oxidoreductase (decyclizing) (EC 1.13.11.15), encoded by kox:KOX_10045.
- 5-Carboxymethyl-2-hydroxymuconic semialdehyde + H2O + NAD ⇌ 5-Carboxymethyl-2-hydroxymuconate + NADH + 2 H+ in the cytosol. 5-carboxymethyl-2-hydroxymuconic-semialdehyde:NAD+ oxidoreductase (EC 1.1.1.312, 1.2.1.45, 1.2.1.60), encoded by kox:KOX_10050.
- 5-Carboxymethyl-2-hydroxymuconate ⇌ 5-Carboxy-2-oxohept-3-enedioate in the cytosol. 5-Carboxymethyl-2-Hydroxymuconate Delta2,Delta4-2-Oxo,Delta3-Isomerase (EC 5.3.3.10), encoded by kom:HR38_08765.
- 5-Carboxy-2-oxohept-3-enedioate + H+ → 2-Hydroxyhepta-2,4-dienedioate + CO2 in the cytosol. 5-Oxopent-3-ene-1,2,5-tricarboxylate carboxy-lyase (EC 4.1.1.68), encoded by koc:AB185_32405 or koc:AB185_32410.
- 2-Oxohept-3-enedioate ⇌ 2-Hydroxyhepta-2,4-dienedioate in the cytosol. rxn02885 (EC 5.3.2.M1, 5.3.3.-), encoded by koc:AB185_32405 or koc:AB185_32410.
- H2O + 2-Hydroxyhepta-2,4-dienedioate ⇌ 2,4-Dihydroxyhept-2-enedioate in the cytosol. 2,4-dihydroxyhept-2-enedioate hydro-lyase (EC 4.2.1.-), encoded by kox:KOX_10035.
- Pyruvate + 4-Oxobutanoate ⇌ 2,4-Dihydroxyhept-2-enedioate in the cytosol. rxn01203 (EC 4.1.2.-), encoded by kox:KOX_10030.
- H2O + 2-Oxohept-3-enedioate ⇌ 2,4-Dihydroxyhept-2-enedioate in the cytosol. rxn02883 (EC 4.2.1.-), encoded by kox:KOX_10035.
- 4-Hydroxyphenylacetate + NADH + O2 + H+ → Homoprotocatechuate + H2O + NAD in the cytosol. 4-hydroxyphenylacetate,NADH:oxygen oxidoreductase (3-hydroxylating) (EC 1.14.13.3, 1.14.14.9), encoded by kox:KOX_10015 or kox:KOX_10010.
- L-Dopa + O2 → 4-(L-Alanin-3-yl)-2-hydroxy-cis,cis-muconate 6-semialdehyde + H+ in the cytosol. 3,4-Dihydroxy-L-Phenylalanine:Oxygen 4,5-Oxidoreductase (Recyclizing) (EC 1.13.11.-, 1.13.11.29), encoded by mtv:RVBD_0781 or kox:KOX_02995.
- O2 + Gentisate → Maleylpyruvate + H+ in the cytosol. Gentisate:oxygen 1,2-oxidoreductase (decyclizing) (EC 1.13.11.4), encoded by kox:KOX_25690.
- Maleylpyruvate ⇌ 3-Fumarylpyruvate in the cytosol. 3-Maleylpyruvate cis-trans-isomerase (EC 5.2.1.2, 5.2.1.4), encoded by kox:KOX_25680.
- 3-Fumarylpyruvate + H2O → Pyruvate + H+ + Fumarate in the cytosol. 3-Fumarylpyruvate Fumarylhydrolase (EC 3.7.1.-, 3.7.1.20, 3.7.1.5), encoded by gao:A2G06_03065 or pdr:H681_09625 or kox:KOX_25685 or pcaf:DSC91_007206.
- L-Adrenaline + H2O + O2 → H2O2 + Methanamine + 3,4-Dihydroxymandelaldehyde in the cytosol. Adrenaline Oxidase (EC 1.4.3.4), encoded by puv:PUV_21080.
- 3,4-Dihydroxymandelaldehyde + NADH + H+ ⇌ 3,4-Dihydroxyphenylethyleneglycol + NAD in the cytosol. 3,4-Dihydroxyphenylglycolaldehyde Reductase (EC 1.1.1.1), encoded by rpb:RPB_0946 or kox:KOX_20090 or nen:NCHU2750_03280 or trb:HB776_05105 or hya:HY04AAS1_1631 or reh:H16_B1699 or ock:EXM22_12425 or koc:AB185_18845 or ret:RHE_CH00460 or bul:BW21_1944 or kox:KOX_19595 or koc:AB185_06630 or reh:H16_B0517.
- L-Normetanephrine + H2O + O2 → 3-Methoxy-4-hydroxyphenylglycolaldehyde + NH3 + H2O2 in the cytosol. Normetanephrine Oxidase (EC 1.4.3.4), encoded by puv:PUV_21080.
- L-Metanephrine + H2O + O2 → H2O2 + Methanamine + 3-Methoxy-4-hydroxyphenylglycolaldehyde in the cytosol. Metanephrine Oxidase (EC 1.4.3.4), encoded by puv:PUV_21080.
- 3-Methoxytyramine + H2O + O2 → 3-Methoxy-4-hydroxyphenylacetaldehyde + NH3 + H2O2 in the cytosol. 3-Methoxytyramine:Oxygen Oxidoreductase (Deaminating) (Copper-Containing) (EC 1.4.3.4), encoded by puv:PUV_21080.
- Arterenol + H2O + O2 → NH3 + H2O2 + 3,4-Dihydroxymandelaldehyde in the cytosol. Noradrenaline Oxidase (EC 1.4.3.4), encoded by puv:PUV_21080.
- H+ + L-Tyrosine → CO2 + Tyramine in the cytosol. L Tyrosine Carboxy Lyase Tyramine Forming (EC 4.1.1.25, 4.1.1.28), encoded by mag:amb2852.
- Tyramine + H2O + O2 → 4-Hydroxyphenylacetaldehyde + NH3 + H2O2 in the cytosol. Tyramine:oxygen oxidoreductase(deaminating)(flavin-containing) (EC 1.4.3.21, 1.4.3.4, 1.4.3.6), encoded by koc:AB185_21610 or puv:PUV_21080.
- H+ + L-Dopa → Dopamine + CO2 in the cytosol. 3,4-Dihydroxy-L-Phenylalanine Carboxy-Lyase (EC 4.1.1.25, 4.1.1.28), encoded by mag:amb2852.
- Dopamine + H2O + O2 → Protocatechuatealdehyde + NH3 + H2O2 in the cytosol. 4-(2-Aminoethyl)-1,2-benzenediol:oxygen (EC 1.4.3.21, 1.4.3.4, 1.4.3.6), encoded by koc:AB185_21610 or puv:PUV_21080.